Citric Acid Cycle in Parabacteroides distasonis ATCC 8503
Subsystem of EMBL GEMs Parabacteroides distasonis ATCC 8503, a genome-scale metabolic model of Parabacteroides distasonis ATCC 8503. It holds 6 reactions and 9 genes.
The model file names no subsystems; reactions are grouped by the subsystem or pathway that their identifiers have in BiGG, VMH, KEGG or MetaCyc, so a group may be only a fragment of its pathway.

1. Fumarase (FUM), EC 4.2.1.2
   Fumarate + H2O ⇌ L-Malate  (cytosol)
   Genes: WP_005860810.1 or WP_009274949.1

2. Malate dehydrogenase (MDH), EC 1.1.1.37
   L-Malate + NAD+ ⇌ H+ + NADH + Oxaloacetate  (cytosol)
   Genes: mdh [WP_005855409_1] or WP_005857595.1 or WP_011966342.1

3. Citrate synthase (CS), EC 2.3.3.3
   Acetyl-CoA + H2O + Oxaloacetate → Citrate + CoA + H+  (cytosol)
   Genes: WP_029257178.1

4. Aconitase (ACONT), EC 4.2.1.3
   Citrate ⇌ Isocitrate  (cytosol)
   Genes: WP_011966311.1

5. Isocitrate dehydrogenase (NADP) (ICDHyr), EC 1.1.1.42
   Isocitrate + NADP+ ⇌ 2-Oxoglutarate + CO2 + NADPH  (cytosol)
   Genes: WP_011966312.1

6. 2 oxoglutarate decarboxylase (OXGDC), EC 4.1.1.71
   2-Oxoglutarate + H+ → CO2 + Succinic semialdehyde  (cytosol)
   Genes: WP_005856863.1